stachyose degradation in Bacteroides thetaiotaomicron
Subsystem of Generated by homology with MetaCyc database (JunGeng/Microbiota-D3), a genome-scale metabolic model of Bacteroides thetaiotaomicron. It holds 3 reactions and 4 genes.

1. raffinose alpha-galactosidase;raffinose galactohydrolase
   raffinose + H2O -> alpha-D-galactopyranose + sucrose  (system)
   Genes: NP_811763.1 or NP_812043.1
   Evidence: PMID 16662141

2. galactokinase, EC 2.7.1.6
   alpha-D-galactopyranose + ATP <-> ADP + alpha-D-galactose 1-phosphate + H+  (system)
   Genes: NP_809283.1

3. UDP-glucose 4-epimerase;UDP-galactose 4-epimerase;UDP-D-glucose/UDP-D-galactose 4-epimerase;UDP-glucose-4-epimerase, EC 5.1.3.2
   UDP-alpha-D-glucose <-> UDP-alpha-D-galactose  (system)
   Genes: NP_809536.1